Tryptophan metabolism in an organism or community that the file does not name
Subsystem of 1056_or_mb1_mdr_rdr_dp_mb2_lib_bz_fix (JorgeAEP/JorgeEspejel_MasterThesis), a genome-scale metabolic model of an organism or community that the file does not name. It holds 5 reactions and 10 genes.
The model file names no subsystems; reactions are grouped by the subsystem or pathway that their identifiers have in BiGG, VMH, KEGG or MetaCyc, so a group may be only a fragment of its pathway.

1. L-Tryptophan decarboxy-lyase, EC 4.1.1.28
   H+ + L-Tryptophan => CO2 + Tryptamine cytosol  (cytosol)

2. Tryptamine:oxygen oxidoreductase(deaminating)(flavin-containing), EC 1.4.3.21, 1.4.3.22, 1.4.3.4, 1.4.3.5, 1.4.3.6, 1.5.3.17
   H2O + O2 + Tryptamine cytosol => Hydrogen peroxide + Indole 3 acetaldehyde + Ammonium  (cytosol)
   Genes: LGNGDG_01993

3. Aldehyde dehydrogenase (indole-3-acetaldehyde, NAD), EC 1.2.1.3
   H2O + Indole 3 acetaldehyde + Nicotinamide adenine dinucleotide => 2 H+ + Indole 3 acetate + Nicotinamide adenine dinucleotide - reduced  (cytosol)
   Genes: LGNGDG_00729 or LGNGDG_02417 or LGNGDG_02641 or LGNGDG_04116 or LGNGDG_04630 or LGNGDG_05066

4. ODH2E
   2 Oxoadipate + Coenzyme A + Nicotinamide adenine dinucleotide => CO2 + Glutaryl-CoA mitochondria + Nicotinamide adenine dinucleotide - reduced  (cytosol)
   Genes: LGNGDG_03988

5. Tryptophan transaminase, EC 2.6.1.27
   2-Oxoglutarate + L-Tryptophan <=> L-Glutamate + Indolepyruvate  (cytosol)
   Genes: LGNGDG_00602 or LGNGDG_03824

Genes: LGNGDG_00729, LGNGDG_02417, LGNGDG_02641, LGNGDG_04116, LGNGDG_04630, LGNGDG_05066, LGNGDG_03988, LGNGDG_00602, LGNGDG_03824, LGNGDG_01993